Lactobacillus equi DSM 15833 = JCM 10991 (Tjmoutinho/Lactobacillus): Anthocyanin biosynthesis
Organism: Ligilactobacillus equi DSM 15833 = JCM 10991
6 reactions and 1 gene.
The model file names no subsystems; reactions are grouped by the subsystem or pathway that their identifiers have in BiGG, VMH, KEGG or MetaCyc, so a group may be only a fragment of its pathway.

1. hydroxycinnamoyl-CoA:anthocyanidin 3,5-diglucoside 5-O-glucoside-6'''-O-hydroxycinnamoyltransferase, EC 2.3.1.153
   4-Coumaroyl-CoA + Pelargonin ⇌ CoA + Pelargonidin 3-O-beta-D-glucoside 5-O-(6-coumaroyl-beta-D-glucoside)  (cytosol)
   Genes: 1423740_._3_._peg_._996

2. hydroxycinnamoyl-CoA:anthocyanidin 3,5-diglucoside 5-O-glucoside-6'''-O-hydroxycinnamoyltransferase, EC 2.3.1.153
   Caffeoyl-CoA + Cyanin ⇌ CoA + Cyanidin 3-glucoside 5-caffeoylglucoside  (cytosol)
   Genes: 1423740_._3_._peg_._996

3. hydroxycinnamoyl-CoA:anthocyanidin 3,5-diglucoside 5-O-glucoside-6'''-O-hydroxycinnamoyltransferase, EC 2.3.1.153
   Caffeoyl-CoA + Delphin ⇌ CoA + Delphinidin 3-glucoside 5-caffoyl-glucoside  (cytosol)
   Genes: 1423740_._3_._peg_._996

4. hydroxycinnamoyl-CoA:anthocyanidin 3,5-diglucoside 5-O-glucoside-6'''-O-hydroxycinnamoyltransferase, EC 2.3.1.153
   4-Coumaroyl-CoA + Delphin ⇌ CoA + Delphinidin 3-O-beta-D-glucoside 5-O-(6-coumaroyl-beta-D-glucoside)  (cytosol)
   Genes: 1423740_._3_._peg_._996

5. hydroxycinnamoyl-CoA:anthocyanidin 3,5-diglucoside 5-O-glucoside-6'''-O-hydroxycinnamoyltransferase, EC 2.3.1.153
   Caffeoyl-CoA + Pelargonin ⇌ CoA + Pelargonidin 3-glucoside 5-caffeoylglucoside  (cytosol)
   Genes: 1423740_._3_._peg_._996

6. hydroxycinnamoyl-CoA:anthocyanidin 3,5-diglucoside 5-O-glucoside-6'''-O-hydroxycinnamoyltransferase, EC 2.3.1.153
   4-Coumaroyl-CoA + Cyanin ⇌ CoA + Cyanidin 3-O-beta-D-glucoside 5-O-(6-coumaroyl-beta-D-glucoside)  (cytosol)
   Genes: 1423740_._3_._peg_._996